Vitamin E metabolism in Mus musculus
Subsystem of Mus musculus (SchroederLabWSU/ecMMU1868-TPS), a genome-scale metabolic model of Mus musculus. It holds 9 reactions.

reaction | equation | compartment | EC | gene rule | PMID
HMR_6456: HMR 6456 | Gama-Tocopheroxyl Radical + 2 Hydrogen atom + 0.910841 prot_standard -> (+)-Gama-Tocopherol | cytoplasm | 1.14.18.2 | - | -
HMR_6456_REV: HMR 6456 (reversible) | (+)-Gama-Tocopherol + 0.910841 prot_standard -> Gama-Tocopheroxyl Radical + 2 Hydrogen atom | cytoplasm | 1.14.18.2 | - | -
RE2705C: RE2705 | Gama-Tocopheroxyl Radical + Nitrite + 0.910841 prot_standard -> 5-Nitro-Gama-Tocopherol | cytoplasm | - | - | -
RE2705C_REV: RE2705 (reversible) | 5-Nitro-Gama-Tocopherol + 0.910841 prot_standard -> Gama-Tocopheroxyl Radical + Nitrite | cytoplasm | - | - | -
RE2948C: RE2948 | Peroxynitrite + (+)-Gama-Tocopherol + Proton + 0.910841 prot_standard -> 5-Nitro-Gama-Tocopherol + Water | cytoplasm | - | - | -
HMR_6500: HMR 6500 | Alpha-Tocopheryl Hydroquinone [cytoplasm] + 0.910841 prot_standard [cytoplasm] + Ubiquinone-10 [mitochondrion] -> Alpha-Tocopheryl Quinone [cytoplasm] + Ubiquinol-10 [mitochondrion] | several | - | - | -
HMR_6500_REV: HMR 6500 (reversible) | Alpha-Tocopheryl Quinone [cytoplasm] + 0.910841 prot_standard [cytoplasm] + Ubiquinol-10 [mitochondrion] -> Alpha-Tocopheryl Hydroquinone [cytoplasm] + Ubiquinone-10 [mitochondrion] | several | - | - | -
RE2327C: RE2327 | Alpha-Tocopheryl Hydroquinone + 0.910841 prot_standard + Ubiquinone-10 -> Alpha-Tocopheryl Quinone + Ubiquinol-10 | cytoplasm | - | - | -
RE2327C_REV: RE2327 (reversible) | Alpha-Tocopheryl Quinone + 0.910841 prot_standard + Ubiquinol-10 -> Alpha-Tocopheryl Hydroquinone + Ubiquinone-10 | cytoplasm | - | - | -